Path2Models BMID000000141703: Benzoate degradation
Organism: Rickettsia prowazekii str. Katsinyian
4 reactions and 3 genes.
The model assigns no subsystems; reactions are grouped by the KEGG pathway of their KEGG reaction, so a group may be only a fragment of its pathway. Arrows are two-way because the pipeline did not curate directions.

1. (S)-3-Hydroxybutanoyl-CoA hydro-lyase (MNXR1863_i), EC 4.2.1.-, 4.2.1.116, 4.2.1.17, 4.2.1.55
   H2O + crotonoyl-CoA(4-) ⇌ (S)-3-hydroxybutanoyl-CoA(4-)  (intracellular)
   Genes: M9Y_02685

2. (S)-3-Hydroxybutanoyl-CoA:NADP+ oxidoreductase (MNXR5688_i), EC 1.1.1.157, 1.1.1.35
   H(+) + acetoacetyl-CoA(4-) + NADPH ⇌ (S)-3-hydroxybutanoyl-CoA(4-) + NADP(+)  (intracellular)
   Genes: M9Y_02685

3. Acetyl-CoA:acetyl-CoA C-acetyltransferase (MNXR341_i), EC 2.3.1.16, 2.3.1.9
   CoA + acetoacetyl-CoA(4-) ⇌ 2 acetyl-CoA(4-)  (intracellular)
   Genes: M9Y_03570

4. Protocatechuate:oxygen 3,4-oxidoreductase (decyclizing) (MNXR4119_i), EC 1.13.11.3
   2 H(+) + 3-carboxy-cis,cis-muconate(3-) ⇌ 3,4-dihydroxybenzoate + dioxygen  (intracellular)
   Genes: M9Y_01925